Pentose and glucuronate interconversions in Escherichia coli O104 H4 str 09 7901
Subsystem of AGORA2 Escherichia coli O104 H4 str 09 7901, a genome-scale metabolic model of Escherichia coli O104 H4 str 09 7901, version 2.01. It holds 33 reactions and 48 genes.

1. 2-dehydro-3-deoxy-D-pentonate aldolase (2DDPENGAL)
   2-Dehydro-3-deoxy-L-pentonate <=> glycolaldehyde + Pyruvate  (cytosol)
   Genes: WP_001198701.1

2. 2-Dehydro-3-deoxy-D-fuconate glycolaldehyde (DHDOFGA)
   2-Dehydro-3-deoxy-D-fuconate <=> (R)-lactaldehyde + Pyruvate  (cytosol)
   Genes: WP_001198701.1

3. lacaldehyde reductase (R-propane-1,2-diol forming) (LCARR), EC 1.1.1.77
   H+ + (R)-lactaldehyde + NADH <=> (R)-propane-1,2-diol + NAD+  (cytosol)
   Genes: EUEG_RS07665 or WP_000013588.1

4. Lacaldehyde reductase (R-propane-1,2-diol forming), NADPH (LCARRy), EC 1.1.1.21
   H+ + (R)-lactaldehyde + NADPH <=> (R)-propane-1,2-diol + NADP+  (cytosol)
   Genes: WP_001058807.1

5. arabinose-5-phosphate isomerase (A5PISO), EC 5.3.1.13
   D-ribulose 5-phosphate(2-) <=> D-Arabinose 5-phosphate  (cytosol)
   Genes: EUEG_RS05260 or EUEG_RS07445

6. ATP:D-arabinose 5-phosphotransferase (ARABDPT)
   D-Arabinose + ATP <=> ADP + D-Arabinose 5-phosphate + H+  (cytosol)
   Genes: EUEG_RS02745

7. L-Arabitol:NAD+ 1-oxidoreductase (ABTLOR)
   L-arabinitol + NAD+ <=> L-arabinose + H+ + NADH  (cytosol)
   Genes: WP_001058807.1

8. L-arabinitol:NADP oxidoreductase (ABTOXy), EC 1.1.1.21
   L-arabinitol + NADP+ <=> L-arabinose + H+ + NADPH  (cytosol)
   Genes: WP_001058807.1

9. L-arabinose isomerase (ARAI), EC 5.3.1.4
   L-arabinose <=> L-Ribulose  (cytosol)
   Genes: (EUEG_RS22620 or WP_000151732.1) or (EUEG_RS13950 or WP_001170701.1 or EUEG_RS11655)

10. altronate hydrolase (ALTRH), EC 4.2.1.7
   D-Altronate => 2-Dehydro-3-deoxy-D-gluconate + H2O  (cytosol)
   Genes: WP_001199376.1 or EUEG_RS05795

11. 2-dehydro-3-deoxygluconokinase (DDGLK), EC 2.7.1.178, 2.7.1.45
   2-Dehydro-3-deoxy-D-gluconate + ATP => 2-Dehydro-3-deoxy-D-gluconate 6-phosphate + ADP + H+  (cytosol)
   Genes: EUEG_RS03610

12. 2-deoxy-D-gluconate 3-dehydrogenase (DGC3D2)
   2-Dehydro-3-deoxy-D-gluconate + NAD+ <=> 2,5-Diketo-3-deoxy-D-gluconate + H+ + NADH  (cytosol)
   Genes: EUEG_RS07450 or WP_000603508.1

13. 2-deoxy-D-gluconate 3-dehydrogenase (DOGDH)
   2-Deoxy-D-gluconate + NAD+ <=> 3-Dehydro-2-deoxy-D-gluconate + H+ + NADH  (cytosol)
   Genes: EUEG_RS07450 or WP_000603508.1

14. D ribose aldose ketose isomerase (DRIBI)
   D-ribose <=> D-ribulose  (cytosol)
   Genes: EUEG_RS15690

15. L-Galactono-1,4-lactone:oxygen 3-oxidoreductase (GLACOR)
   L-Galactono-1,4-lactone + O2 <=> L-ascorbate + Hydrogen peroxide + H+  (cytosol)
   Genes: WP_000853969.1

16. D-Gluconate:NAD+ 5-oxidoreductase (GLCNOR)
   D-gluconate + NAD+ <=> 5-Dehydro-D-gluconate + H+ + NADH  (cytosol)
   Genes: WP_000998695.1

17. D-Galactono-1,4-lactone hydroxyacylhydrolase (GLHAH)
   gamma-D-Galactonolactone + H2O <=> D-Galactonate + H+  (cytosol)
   Genes: WP_000635545.1

18. ATP:D-galacturonate 1-phosphotransferase (GLRNTPT)
   ATP + D-Galacturonate <=> ADP + D-Galacturonate 1-phosphate  (cytosol)
   Genes: WP_001295424.1

19. glucuronate isomerase (D-glucuronate) (GUI1), EC 5.3.1.12
   D-glucuronate <=> D-Fructuronate  (cytosol)
   Genes: WP_000187441.1 or EUEG_RS05790

20. Mannonate oxidoreductase (MANAO), EC 1.1.1.57
   D-Mannonate + NAD+ <=> D-Fructuronate + H+ + NADH  (cytosol)
   Genes: (EUEG_RS14440 or EUEG_RS23285 or WP_000848202.1 or WP_000527751.1) or WP_000208220.1

21. glucuronate isomerase (D-galacturonate) (GUI2), EC 5.3.1.12
   D-Galacturonate <=> D-Tagaturonate  (cytosol)
   Genes: EUEG_RS05790 or WP_000187441.1

22. tagaturonate reductase (TAGURr), EC 1.1.1.58
   D-Altronate + NAD+ <=> H+ + NADH + D-Tagaturonate  (cytosol)
   Genes: WP_000854624.1 or EUEG_RS14585

23. 3-keto-L-gulonate 6-phosphate decarboxylase (KG6PDC), EC 4.1.1.85
   3-keto-L-gulonate-6-phosphate + H+ => CO2 + L-Xylulose 5-phosphate  (cytosol)
   Genes: EUEG_RS23860

24. L-ribulose-5-phosphate 3-epimerase (RB5PE), EC 5.1.3.22, 5.-.-.-
   L-Ribulose 5-phosphate <=> L-Xylulose 5-phosphate  (cytosol)
   Genes: 1048266.3.4269_38.peg

25. D-mannonate hydrolyase (MNNH), EC 4.2.1.8
   D-Mannonate => 2-Dehydro-3-deoxy-D-gluconate + H2O  (cytosol)
   Genes: WP_000438591.1 or EUEG_RS23290

26. ATP:D-ribulose-5-phosphate 1-phosphotransferase (PRKIN), EC 2.7.1.19
   ATP + D-ribulose 5-phosphate(2-) <=> ADP + H+ + D-Ribulose 1,5-bisphosphate  (cytosol)
   Genes: WP_001274680.1 or EUEG_RS22955

27. L-ribulose-phosphate 4-epimerase (RBP4E), EC 5.1.3.4
   L-Ribulose 5-phosphate <=> D-xylulose 5-phosphate(2-)  (cytosol)
   Genes: EUEG_RS22625 or WP_000888666.1

28. Rhamnulokinase (RMK2), EC 2.7.1.5
   ATP + L-xylulose <=> ADP + H+ + L-Xylulose 1-phosphate  (cytosol)
   Genes: WP_000144118.1 or EUEG_RS01670

29. UDP-glucose 4,6-hydro-lyase (UDP-4-dehydro-6-deoxy-D-glucose-forming) (UDPG46HL)
   UDPglucose <=> H2O + UDP-4-dehydro-6-deoxy-D-glucose  (cytosol)
   Genes: EUEG_RS23290 or WP_000438591.1

30. UDPglucoseNAD+ oxidoreductase (UDPGDr), EC 1.1.1.22
   H2O + 2 NAD+ + UDPglucose <=> 3 H+ + 2 NADH + UDP-D-glucuronate  (cytosol)
   Genes: EUEG_RS11745 or WP_000704855.1

31. xylose isomerase (XYLI1), EC 5.3.1.5
   aldehydo-D-xylose <=> D-xylulose  (cytosol)
   Genes: (EUEG_RS03390 or WP_001149592.1) or (WP_000789986.1 or EUEG_RS01050)

32. 3-Dehydro-L-gulonate:NAD+ 2-oxidoreductase (3DGUR), EC 1.1.1.130
   3-dehydro-L-gulonate + NADP+ <=> (4R,5S)-4,5,6-trihydroxy-2,3-dioxohexanoate + H+ + NADPH  (cytosol)
   Genes: EUEG_RS03340 or EUEG_RS03340

33. 2,3 dioxo-L-gulonate reductase (DOGULNR), EC 1.1.1.-
   (4R,5S)-4,5,6-trihydroxy-2,3-dioxohexanoate + H+ + NADH => 3-dehydro-L-gulonate + NAD+  (cytosol)
   Genes: EUEG_RS03340 or EUEG_RS03340